Peptide metabolism in an organism or community that the file does not name
Subsystem of MegaModel for ASV00177;seqs=186095;samples=840 from 1 members (ModelSEED/MicrobiomeNotebooks), a genome-scale metabolic model of an organism or community that the file does not name. It holds 15 reactions and 2 genes.
The model file names no subsystems; reactions are grouped by the subsystem or pathway that their identifiers have in BiGG, VMH, KEGG or MetaCyc, so a group may be only a fragment of its pathway.

1. Hydrolysis of L-alanyl-L-aspartate, EC 3.4.11.23
   L-alanyl-L-aspartate + H2O <-> L-alanine + L-aspartate  (cytosol)
   Genes: ADH68_RS04850 or ADH68_RS03375

2. Hydrolysis of L-alanyl-L-glutamine, EC 3.4.11.23
   L-alanyl-L-glutamine + H2O <-> L-alanine + L-glutamine  (cytosol)
   Genes: ADH68_RS04850 or ADH68_RS03375

3. Hydrolysis of L-alanyl-L-glutamate, EC 3.4.11.23
   L-alanyl-L-glutamate + H2O <-> L-alanine + L-glutamate  (cytosol)
   Genes: ADH68_RS04850 or ADH68_RS03375

4. Hydrolysis of L-alanylglycine, EC 3.4.11.23
   L-alanylglycine + H2O <-> Glycine + L-alanine  (cytosol)
   Genes: ADH68_RS04850 or ADH68_RS03375

5. Hydrolysis of L-alanyl-L-histidine, EC 3.4.11.23
   L-alanyl-L-histidine + H2O <-> L-histidine + L-alanine  (cytosol)
   Genes: ADH68_RS04850 or ADH68_RS03375

6. Hydrolysis of L-alanyl-L-leucine, EC 3.4.11.23
   L-alanyl-L-leucine + H2O <-> L-leucine + L-alanine  (cytosol)
   Genes: ADH68_RS04850 or ADH68_RS03375

7. Hydrolysis of L-alanyl-L-threonine, EC 3.4.11.23
   L-alanyl-L-threonine + H2O <-> L-threonine + L-alanine  (cytosol)
   Genes: ADH68_RS04850 or ADH68_RS03375

8. Hydrolysis of L-methionyl-L-alanine, EC 3.4.11.23
   L-methionyl-L-alanine + H2O <-> L-alanine + L-methionine  (cytosol)
   Genes: ADH68_RS04850 or ADH68_RS03375

9. Hydrolysis of Glycyl-L-methionine, EC 3.4.11.23
   Glycyl-L-methionine + H2O <-> Glycine + L-methionine  (cytosol)
   Genes: ADH68_RS04850 or ADH68_RS03375

10. Hydrolysis of Glycyl-L-asparagine, EC 3.4.11.23
   Glycyl-L-asparagine + H2O <-> L-asparagine + Glycine  (cytosol)
   Genes: ADH68_RS04850 or ADH68_RS03375

11. Hydrolysis of Glycyl-L-aspartate, EC 3.4.11.23
   Glycyl-L-aspartate + H2O <-> L-aspartate + Glycine  (cytosol)
   Genes: ADH68_RS04850 or ADH68_RS03375

12. Hydrolysis of Glycyl-L-glutamine, EC 3.4.11.23
   Glycyl-L-glutamine + H2O <-> L-glutamine + Glycine  (cytosol)
   Genes: ADH68_RS04850 or ADH68_RS03375

13. Hydrolysis of Glycyl-L-glutamate, EC 3.4.11.23
   Glycyl-L-glutamate + H2O <-> L-glutamate + Glycine  (cytosol)
   Genes: ADH68_RS04850 or ADH68_RS03375

14. Hydrolysis of Glycyl-L-tyrosine, EC 3.4.11.23
   Glycyl-L-tyrosine + H2O <-> L-tyrosine + Glycine  (cytosol)
   Genes: ADH68_RS04850 or ADH68_RS03375

15. Gly-Cys aminopeptidase
   Gly-Cys + H2O -> L-cysteine + Glycine  (cytosol)
   Genes: ADH68_RS04850 or ADH68_RS03375

Genes: ADH68_RS04850, ADH68_RS03375